Amino Sugar and Nucleotide Sugar Metabolism I (SMP0428716)

Organism: Prevotella timonensis CRIS 5C-B1
Category: Metabolite Pathway / Metabolic
Propagated by homology from SMP0000905

Summary:
The synthesis of amino sugars and nucleotide sugars starts with the phosphorylation of N-Acetylmuramic acid (MurNac) through its transport from the periplasmic space to the cytoplasm. Once in the cytoplasm, MurNac and water undergo a reversible reaction through a N-acetylmuramic acid 6-phosphate etherase, producing a D-lactic acid and N-Acetyl-D-Glucosamine 6-phosphate. This latter compound can also be introduced into the cytoplasm through a phosphorylating PTS permase in the inner membrane that allows for the transport of N-Acetyl-D-glucosamine from the periplasmic space. N-Acetyl-D-Glucosamine 6-phosphate can also be obtained from chitin dependent reactions. Chitin is hydrated through a bifunctional chitinase to produce chitobiose. This in turn gets hydrated by a beta-hexosaminidase to produce N-acetyl-D-glucosamine. The latter undergoes an atp dependent phosphorylation leading to the production of N-Acetyl-D-Glucosamine 6-phosphate. N-Acetyl-D-Glucosamine 6-phosphate is then be deacetylated in order to produce Glucosamine 6-phosphate through a N-acetylglucosamine-6-phosphate deacetylase. This compound can either be isomerized or deaminated into Beta-D-fructofuranose 6-phosphate through a glucosamine-fructose-6-phosphate aminotransferase and a glucosamine-6-phosphate deaminase respectively. Glucosamine 6-phosphate undergoes a reversible reaction to glucosamine 1 phosphate through a phosphoglucosamine mutase. This compound is then acetylated through a bifunctional protein glmU to produce a N-Acetyl glucosamine 1-phosphate. N-Acetyl glucosamine 1-phosphate enters the nucleotide sugar synthesis by reacting with UTP and hydrogen ion through a bifunctional protein glmU releasing pyrophosphate and a Uridine diphosphate-N-acetylglucosamine.This compound can either be isomerized into a UDP-N-acetyl-D-mannosamine or undergo a reaction with phosphoenolpyruvic acid through UDP-N-acetylglucosamine 1-carboxyvinyltransferase releasing a phosphate and a UDP-N-Acetyl-alpha-D-glucosamine-enolpyruvate. UDP-N-acetyl-D-mannosamine undergoes a NAD dependent dehydrogenation through a UDP-N-acetyl-D-mannosamine dehydrogenase, releasing NADH, a hydrogen ion and a UDP-N-Acetyl-alpha-D-mannosaminuronate, This compound is then used in the production of enterobacterial common antigens. UDP-N-Acetyl-alpha-D-glucosamine-enolpyruvate is reduced through a NADPH dependent UDP-N-acetylenolpyruvoylglucosamine reductase, releasing a NADP and a UDP-N-acetyl-alpha-D-muramate. The latter is also involved in the D-glutamine and D-glutamate metabolism.